Model Exported from COBRA Toolbox (hongzhonglu/yeast_GEM_multi_omics_analysis): Dipeptidases
Organism: Saccharomyces cerevisiae S288C
10 reactions and 2 genes.

1. Methionine aminopeptidase 2 (MAP 2) (MetAP 2) (EC 3.4.11.18) (Peptidase M)
   H2O + Met-Ala ⇌ L-methionine + L-alanine  (cytoplasm)
   Genes: MAP2 or MAP1
   Note: added after new annotation (PR #142)

2. dipeptidase
   H2O + Gly-Met → L-methionine + L-glycine  (cytoplasm)

3. dipeptidase
   H2O + Ala-Asp → L-aspartate + L-alanine  (cytoplasm)

4. L-alanyl-gamma-L-glutamate peptidase
   H2O + Ala-Glu → L-glutamate + L-alanine  (cytoplasm)

5. cytosol nonspecific dipeptidase
   H2O + Ala-Gln → L-glutamine + L-alanine  (cytoplasm)

6. Cytosol non-specific dipeptidase
   H2O + Ala-His → L-histidine + L-alanine  (cytoplasm)

7. Cytosol non-specific dipeptidase
   H2O + Ala-Thr → L-alanine + L-threonine  (cytoplasm)

8. Cytosol non-specific dipeptidase
   H2O + Gly-Asn → L-asparagine + L-glycine  (cytoplasm)

9. Cytosol non-specific dipeptidase
   H2O + Gly-Gln → L-glutamine + L-glycine  (cytoplasm)

10. cytosol nonspecific dipeptidase
   H2O + Gly-Glu → L-glutamate + L-glycine  (cytoplasm)